One subsystem of AGORA2 Parascardovia denticolens DSM 10105 JCM 12538, a genome-scale metabolic model of Parascardovia denticolens DSM 10105 JCM 12538, version 2.01: 9 reactions and 2 genes.
Reactions are grouped by the subsystem they have in other AGORA2 strains.

1. 1-deoxy-D-xylulose 5-phosphate synthase, EC 4.1.3.37
   Glyceraldehyde 3-phosphate + H+ + Pyruvate -> CO2 + 1-deoxy-D-xylulose 5-phosphate  (cytoplasm)
   Genes: PSDT_RS02240

2. 1-deoxy-D-xylulose reductoisomerase, EC 1.1.1.267
   1-deoxy-D-xylulose 5-phosphate + H+ + NADPH -> 2-C-methyl-D-erythritol 4-phosphate + NADP+  (cytoplasm)

3. 2-C-methyl-D-erythritol 4-phosphate cytidylyltransferase, EC 2.7.7.60
   2-C-methyl-D-erythritol 4-phosphate + CTP + H+ -> 4-(cytidine 5-diphospho)-2-C-methyl-D-erythritol + Diphosphate  (cytoplasm)
   Genes: PSDT_RS01120

4. 4-(cytidine 5-diphospho)-2-C-methyl-D-erythritol kinase, EC 2.7.1.148
   4-(cytidine 5-diphospho)-2-C-methyl-D-erythritol + ATP -> 2-phospho-4-(cytidine 5-diphospho)-2-C-methyl-D-erythritol + ADP + H+  (cytoplasm)

5. 2-C-methyl-D-erythritol 2,4-cyclodiphosphate synthase, EC 4.6.1.12
   2-phospho-4-(cytidine 5-diphospho)-2-C-methyl-D-erythritol -> 2-C-methyl-D-erythritol 2,4-cyclodiphosphate + CMP  (cytoplasm)

6. 2C-methyl-D-erythritol 2,4 cyclodiphosphate dehydratase, EC 1.17.7.1
   2-C-methyl-D-erythritol 2,4-cyclodiphosphate + NADH -> 1-hydroxy-2-methyl-2-(E)-butenyl 4-diphosphate + H2O + NAD+  (cytoplasm)

7. 1-hydroxy-2-methyl-2-(E)-butenyl 4-diphosphate reductase (dmpp), EC 1.17.1.2
   1-hydroxy-2-methyl-2-(E)-butenyl 4-diphosphate + H+ + NADH -> Dimethylallyl diphosphate + H2O + NAD+  (cytoplasm)

8. prenyl transferase, EC 2.5.1.30
   Farnesyl diphosphate + 4 Isopentenyl diphosphate -> all-trans-Heptaprenyl diphosphate + 4 Diphosphate  (cytoplasm)

9. all-trans-Heptaprenyltransferase, EC 2.5.1.90
   all-trans-Heptaprenyl diphosphate + Isopentenyl diphosphate -> all-trans-Octaprenyl diphosphate + Diphosphate  (cytoplasm)

Genes: PSDT_RS02240, PSDT_RS01120

Subsystem: Terpenoid backbone biosynthesis